Pathway: Exopolysaccharide biosynthesis - Arthrobacter sp. YN
KEGG pathway arn00543
Organism: Arthrobacter sp. YN (Prokaryotes > Bacteria > Actinomycetota > Arthrobacter)
Derived from the reference map by orthology, which does not show that the pathway is active here.
Only part of this genome's gene assignments is listed here.
Class: Metabolism > Glycan biosynthesis and metabolism

[Genes]
- cysE (CGK93_13885): serine O-acetyltransferase [K00640; EC 2.3.1.30]
- CGK93_15130: undecaprenyl-phosphate alpha-N-acetylglucosaminyl 1-phosphate transferase [K02851; EC 2.7.8.33, 2.7.8.35]
- CGK93_19310: glycosyl transferase [K11936; EC 2.4.1.-]
